One subsystem of Path2Models BMID000000141154, a genome-scale metabolic model of Haemophilus parainfluenzae (strain T3T1): 13 reactions and 13 genes.
The model assigns no subsystems; reactions are grouped by the KEGG pathway of their KEGG reaction, so a group may be only a fragment of its pathway. Arrows are two-way because the pipeline did not curate directions.

1. glycerone-phosphate phosphate-lyase (methylglyoxal-forming), EC 4.2.3.3
   methylglyoxal + phosphate <=> glycerone phosphate  (intracellular)
   Genes: PARA_19390 or MetaCyc_GH07_1990_MONOMER

2. Acetyl-CoA:carbon-dioxide ligase (ADP-forming), EC 6.4.1.2
   H(+) + malonyl-CoA(5-) + ADP + phosphate <=> acetyl-CoA(4-) + ATP + bicarbonate  (intracellular)
   Genes: PARA_08880 or PARA_08890 or PARA_10620 or PARA_18530

3. 3-Oxopropanoate:NAD+ oxidoreductase (decarboxylating, CoA-acetylating), EC 1.2.1.-, 1.2.1.18, 1.2.1.27
   CoA + 3-oxopropanoate + NAD(+) <=> NADH(2-) + CO(2) + acetyl-CoA(4-)  (intracellular)
   Genes: PARA_09440

4. 3-Oxopropanoate:NADP+ oxidoreductase (decarboxylating, CoA-acetylating), EC 1.2.1.-, 1.2.1.18
   CO(2) + acetyl-CoA(4-) + NADPH <=> CoA + 3-oxopropanoate + NADP(+)  (intracellular)
   Genes: PARA_09440

5. 3-oxopropanoate:NADP+ oxidoreductase (CoA-malonylating), EC 1.2.1.-, 1.2.1.18, 1.2.1.75
   H(+) + malonyl-CoA(5-) + NADPH <=> CoA + 3-oxopropanoate + NADP(+)  (intracellular)
   Genes: PARA_09440

6. (S)-Methylmalonate semialdehyde:NAD+ oxidoreductase (CoA-propanoylating), EC 1.2.1.27
   CoA + NAD(+) + (S)-methylmalonate semialdehyde <=> NADH(2-) + CO(2) + propionyl-CoA(4-)  (intracellular)
   Genes: PARA_09440

7. 3-Oxopropanoate:NAD+ oxidoreductase (decarboxylating, CoA-acetylating), EC 1.2.1.18
   H(+) + NADH(2-) + (R)-methylmalonyl-CoA(5-) <=> CoA + NAD(+) + (S)-methylmalonate semialdehyde  (intracellular)
   Genes: PARA_09440

8. Propane-1,3-diol:NAD+ 1-oxidoreductase, EC 1.1.1.1, 1.1.1.202
   H(+) + NADH(2-) + propanal <=> propan-1-ol + NAD(+)  (intracellular)
   Genes: MetaCyc_GH07_327_MONOMER

9. propanoyl-CoA:phosphate propanoyltransferase, EC 2.3.1.8, 2.3.1.n10
   CoA + propanoyl phosphate <=> propionyl-CoA(4-) + phosphate  (intracellular)
   Genes: PARA_17250

10. propanoyl-CoA:formate C-propanoyltransferase, EC 2.3.1.54
   formate + propionyl-CoA(4-) <=> CoA + 2-oxobutanoate  (intracellular)
   Genes: PARA_03060

11. ATP:propanoate phosphotransferase, EC 2.7.2.1, 2.7.2.15
   ATP + propionate <=> propanoyl phosphate + ADP  (intracellular)
   Genes: PARA_17240

12. Succinate:CoA ligase (ADP-forming), EC 6.2.1.4, 6.2.1.5
   ADP + phosphate + succinyl-CoA(5-) <=> CoA + succinate(2-) + ATP  (intracellular)
   Genes: PARA_15290 or PARA_15300

13. Succinate:CoA ligase (GDP-forming), EC 6.2.1.4
   H(+) + CoA + succinate(2-) + GTP <=> GDP(2-) + phosphate + succinyl-CoA(5-)  (intracellular)
   Genes: PARA_15290 or PARA_15300

Genes: PARA_15290, PARA_15300, PARA_09440, PARA_19390, MetaCyc_GH07_1990_MONOMER, PARA_08880, PARA_08890, PARA_10620, PARA_18530, PARA_17250, PARA_03060, PARA_17240, MetaCyc_GH07_327_MONOMER

Subsystem: Propanoate metabolism